Phospholipid Biosynthesis CL(14:0/16:0/14:0/16:1(9Z)) (SMP0603355)

Organism: Escherichia coli IAI39
Category: Metabolite Pathway / Metabolic

Summary
Phospholipids are membrane components in E. coli. The major phospholipids of E. coli are phosphatidylethanolamine, phosphatidylglycerol, and cardiolipin. All phospholipids contain sn-glycerol-3-phosphate esterified with fatty acids at the sn-1 and sn-2 positions. The reaction starts from a glycerone phosphate (dihydroxyacetone phosphate) produced in glycolysis. The glycerone phosphate is transformed into an sn-glycerol 3-phosphate (glycerol 3 phosphate) by NADPH-driven glycerol-3-phosphate dehydrogenase. sn-Glycerol 3-phosphate is transformed to a 1-acyl-sn-glycerol 3-phosphate (lysophosphatidic acid). This can be achieved by an sn-glycerol-3-phosphate acyltransferase that interacts either with a long-chain acyl-CoA or with an acyl-[acp]. The 1-acyl-sn-glycerol 3-phosphate is transformed into a 1,2-diacyl-sn-glycerol 3-phosphate (phosphatidic acid) through a 1-acylglycerol-3-phosphate O-acyltransferase. This compound is then converted into a CPD-diacylglycerol through a CTP phosphatidate cytididyltransferase. CPD-diacylglycerol can be transformed either into an L-1-phosphatidylserine or an L-1-phosphatidylglycerol-phosphate through a phosphatidylserine synthase or a phosphatidylglycerophosphate synthase, respectively. The L-1-phosphatidylserine transforms into L-1-phosphatidylethanolamine through a phosphatidylserine decarboxylase. On the other hand, L-1-phosphatidylglycerol-phosphate gets transformed into an L-1-phosphatidyl-glycerol through a phosphatidylglycerophosphatase. These 2 products combine to produce a cardiolipin and an ethanolamine. The L-1 phosphatidyl-glycerol can also interact with cardiolipin synthase resulting in a glycerol and a cardiolipin.

References
PMID 8041620, PMID 9278503, PMID 16738553, PMID 10074094, PMID 6251087, PMID 6997313, PMID 1557036, PMID 2995358, PMID 2002065, PMID 9205837, PMID 3042771, PMID 7610040, PMID 3003065, PMID 8195097, PMID 9097040, PMID 2846511, PMID 8940025